Pathway: Glutathione metabolism - Buchnera aphidicola W106 (Myzus persicae)
KEGG pathway bapw00480
Organism: Buchnera aphidicola W106 (Myzus persicae) (Prokaryotes > Bacteria > Enterobacteria > Buchnera)
The steps and any description are KEGG's general ones. This genome's genes are matched to them by orthology.
Class: Metabolism > Metabolism of other amino acids

Glutathione biosynthesis, glutamate => glutathione (module M00118, complete in this genome):
1) L-Glutamate => gamma-L-Glutamyl-L-cysteine. ATP + L-Glutamate + L-Cysteine <=> ADP + Orthophosphate + gamma-L-Glutamyl-L-cysteine (R00894, EC 6.3.2.2). Catalysed by glutamate---cysteine ligase: gsha (BUMPW106_CDS00192).
2) gamma-L-Glutamyl-L-cysteine => Glutathione. ATP + gamma-L-Glutamyl-L-cysteine + Glycine <=> ADP + Orthophosphate + Glutathione (R00497, EC 6.3.2.3). Catalysed by glutathione synthase: gshb (BUMPW106_CDS00056).

Further reactions:
  Cys-Gly => Glycine + L-Cysteine. Cys-Gly + H2O <=> L-Cysteine + Glycine (R00899, EC 3.4.11.1). Catalysed by leucyl aminopeptidase: pepa (BUMPW106_CDS00229).
  R-S-Cysteinylglycine => S-Substituted L-cysteine + Glycine. R-S-Cysteinylglycine + H2O <=> S-Substituted L-cysteine + Glycine (R04951, EC 3.4.11.1). Catalysed by leucyl aminopeptidase: pepa.
  NADP+ => NADPH. 6-Phospho-D-gluconate + NADP+ <=> D-Ribulose 5-phosphate + CO2 + NADPH + H+ (R01528, EC 1.1.1.44). Catalysed by 6-phosphogluconate dehydrogenase: gnd (BUMPW106_CDS00488).
  NADP+ => NADPH. beta-D-Glucose 6-phosphate + NADP+ <=> D-Glucono-1,5-lactone 6-phosphate + NADPH + H+ (R02736, EC 1.1.1.363, 1.1.1.49). Catalysed by glucose-6-phosphate 1-dehydrogenase: zwf (BUMPW106_CDS00272).
  Putrescine => Spermidine. S-Adenosylmethioninamine + Putrescine <=> 5'-Methylthioadenosine + Spermidine (R01920, EC 2.5.1.16). Catalysed by spermidine synthase: spee (BUMPW106_CDS00386).
  Cadaverine => Aminopropylcadaverine. S-Adenosylmethioninamine + Cadaverine <=> 5'-Methylthioadenosine + Aminopropylcadaverine (R08359, EC 2.5.1.16). Catalysed by spermidine synthase: spee.

Modules complete in this genome:
  Glutathione biosynthesis, glutamate => glutathione (M00118)
